formaldehyde oxidation VII (THF pathway) in Nostoc punctiforme
Subsystem of Nostoc-punctiforme (paromita98/RECONSTRUCTION-OF-GENOME-SCALE-METABOLIC-MODEL), a genome-scale metabolic model of Nostoc punctiforme. It holds 3 reactions and 2 genes.

- NADP + 5-10-Methylenetetrahydrofolate <=> NADPH + 5-10-Methenyltetrahydrofolate in the cytosol. 5,10-methylenetetrahydrofolate:NADP+ oxidoreductase (EC 1.5.1.5), encoded by NC_010628_1_4753474_4754331.
- H2O + 5-10-Methenyltetrahydrofolate <=> H+ + 10-Formyltetrahydrofolate in the cytosol. 5,10-Methenyltetrahydrofolate 5-hydrolase(decyclizing) (EC 3.5.4.9), encoded by NC_010628_1_4753474_4754331.
- H2O + 10-Formyltetrahydrofolate => H+ + Formate + Tetrahydrofolate in the cytosol. 10-Formyltetrahydrofolate amidohydrolase (EC 3.5.1.10), encoded by NC_010628_1_656593_657420.

Genes: NC_010628_1_656593_657420, NC_010628_1_4753474_4754331